A KEGG organism pathway
Organism: Brachybacterium vulturis (Prokaryotes > Bacteria > Actinomycetota > Brachybacterium)
The steps and any description are KEGG's general ones. This genome's genes are matched to them by orthology.
Only part of this genome's gene assignments is listed here.

## Reaction sequence 1 (genes listed for only part of it)
1) Acetyl-CoA => Malonyl-CoA. ATP + Acetyl-CoA + HCO3- <=> ADP + Orthophosphate + Malonyl-CoA (R00742, EC 6.4.1.2). Catalysed by acetyl-CoA/propionyl-CoA/long-chain acyl-CoA carboxylase, biotin carboxylase, biotin carboxyl carrier protein: CFK38_08365.
2) Malonyl-CoA => Malonyl-[acyl-carrier protein]. Malonyl-CoA + Acyl-carrier protein <=> CoA + Malonyl-[acyl-carrier protein] (R01626, EC 2.3.1.39). Catalysed by [acyl-carrier-protein] S-malonyltransferase: CFK38_10490.
3) From the substrate of step 1: Acetyl-CoA => Acetyl-[acyl-carrier protein]. Reaction R01624.
4) Acetyl-[acyl-carrier protein] + Malonyl-[acyl-carrier protein] => Acetoacetyl-[acp]. Acetyl-[acyl-carrier protein] + Malonyl-[acyl-carrier protein] <=> Acetoacetyl-[acp] + CO2 + Acyl-carrier protein (R04355, EC 2.3.1.179). Catalysed by 3-oxoacyl-[acyl-carrier-protein] synthase II: CFK38_10475.
- Alternative to steps 3-4: Acetyl-CoA + Malonyl-[acyl-carrier protein] => Acetoacetyl-[acp]. Acetyl-CoA + Malonyl-[acyl-carrier protein] <=> Acetoacetyl-[acp] + CoA + CO2 (R10707, EC 2.3.1.180). Catalysed by 3-oxoacyl-[acyl-carrier-protein] synthase III: CFK38_10485.

## Further reactions
- Acetoacetyl-[acp] => (3R)-3-Hydroxybutanoyl-[acyl-carrier protein]. (3R)-3-Hydroxybutanoyl-[acyl-carrier protein] + NADP+ <=> Acetoacetyl-[acp] + NADPH + H+ (R04533, EC 1.1.1.100). Catalysed by 3-oxoacyl-[acyl-carrier protein] reductase: CFK38_01765, CFK38_03375, CFK38_07045, CFK38_08910, CFK38_10995, CFK38_16635.
- Butyryl-[acp] + Malonyl-[acyl-carrier protein] => 3-Oxohexanoyl-[acp]. Butyryl-[acp] + Malonyl-[acyl-carrier protein] <=> 3-Oxohexanoyl-[acp] + CO2 + Acyl-carrier protein (R04952, EC 2.3.1.179). Catalysed by 3-oxoacyl-[acyl-carrier-protein] synthase II: CFK38_10475.
- 3-Oxohexanoyl-[acp] => (3R)-3-Hydroxyhexanoyl-[acyl-carrier protein]. (3R)-3-Hydroxyhexanoyl-[acyl-carrier protein] + NADP+ <=> 3-Oxohexanoyl-[acp] + NADPH + H+ (R04953, EC 1.1.1.100). Catalysed by 3-oxoacyl-[acyl-carrier protein] reductase: CFK38_01765, CFK38_03375, CFK38_07045, CFK38_08910, CFK38_10995, CFK38_16635.
- Hexanoyl-[acp] + Malonyl-[acyl-carrier protein] => 3-Oxooctanoyl-[acp]. Hexanoyl-[acp] + Malonyl-[acyl-carrier protein] <=> 3-Oxooctanoyl-[acp] + CO2 + Acyl-carrier protein (R04957, EC 2.3.1.179). Catalysed by 3-oxoacyl-[acyl-carrier-protein] synthase II: CFK38_10475.
- 3-Oxooctanoyl-[acp] => (3R)-3-Hydroxyoctanoyl-[acyl-carrier protein]. (3R)-3-Hydroxyoctanoyl-[acyl-carrier protein] + NADP+ <=> 3-Oxooctanoyl-[acp] + NADPH + H+ (R04536, EC 1.1.1.100). Catalysed by 3-oxoacyl-[acyl-carrier protein] reductase: CFK38_01765, CFK38_03375, CFK38_07045, CFK38_08910, CFK38_10995, CFK38_16635.
- Octanoyl-[acp] + Malonyl-[acyl-carrier protein] => 3-Oxodecanoyl-[acp]. Octanoyl-[acp] + Malonyl-[acyl-carrier protein] <=> 3-Oxodecanoyl-[acp] + CO2 + Acyl-carrier protein (R04960, EC 2.3.1.179). Catalysed by 3-oxoacyl-[acyl-carrier-protein] synthase II: CFK38_10475.
- 3-Oxodecanoyl-[acp] => (3R)-3-Hydroxydecanoyl-[acyl-carrier protein]. (3R)-3-Hydroxydecanoyl-[acyl-carrier protein] + NADP+ <=> 3-Oxodecanoyl-[acp] + NADPH (R04534, EC 1.1.1.100). Catalysed by 3-oxoacyl-[acyl-carrier protein] reductase: CFK38_01765, CFK38_03375, CFK38_07045, CFK38_08910, CFK38_10995, CFK38_16635.
- Decanoyl-[acp] + Malonyl-[acyl-carrier protein] => 3-Oxododecanoyl-[acp]. Decanoyl-[acp] + Malonyl-[acyl-carrier protein] <=> 3-Oxododecanoyl-[acp] + CO2 + Acyl-carrier protein (R04963, EC 2.3.1.179). Catalysed by 3-oxoacyl-[acyl-carrier-protein] synthase II: CFK38_10475.
- 3-Oxododecanoyl-[acp] => (3R)-3-Hydroxydodecanoyl-[acyl-carrier protein]. (3R)-3-Hydroxydodecanoyl-[acyl-carrier protein] + NADP+ <=> 3-Oxododecanoyl-[acp] + NADPH + H+ (R04964, EC 1.1.1.100). Catalysed by 3-oxoacyl-[acyl-carrier protein] reductase: CFK38_01765, CFK38_03375, CFK38_07045, CFK38_08910, CFK38_10995, CFK38_16635.
- Dodecanoyl-[acyl-carrier protein] + Malonyl-[acyl-carrier protein] => 3-Oxotetradecanoyl-[acp]. Dodecanoyl-[acyl-carrier protein] + Malonyl-[acyl-carrier protein] <=> 3-Oxotetradecanoyl-[acp] + CO2 + Acyl-carrier protein (R04726, EC 2.3.1.179). Catalysed by 3-oxoacyl-[acyl-carrier-protein] synthase II: CFK38_10475.
- 3-Oxotetradecanoyl-[acp] => (3R)-3-Hydroxytetradecanoyl-[acyl-carrier protein]. (3R)-3-Hydroxytetradecanoyl-[acyl-carrier protein] + NADP+ <=> 3-Oxotetradecanoyl-[acp] + NADPH + H+ (R04566, EC 1.1.1.100). Catalysed by 3-oxoacyl-[acyl-carrier protein] reductase: CFK38_01765, CFK38_03375, CFK38_07045, CFK38_08910, CFK38_10995, CFK38_16635.
- Tetradecanoyl-[acp] + Malonyl-[acyl-carrier protein] => 3-Oxohexadecanoyl-[acp]. Tetradecanoyl-[acp] + Malonyl-[acyl-carrier protein] <=> 3-Oxohexadecanoyl-[acp] + CO2 + Acyl-carrier protein (R04968, EC 2.3.1.179). Catalysed by 3-oxoacyl-[acyl-carrier-protein] synthase II: CFK38_10475.
- 3-Oxohexadecanoyl-[acp] => (3R)-3-Hydroxypalmitoyl-[acyl-carrier protein]. (3R)-3-Hydroxypalmitoyl-[acyl-carrier protein] + NADP+ <=> 3-Oxohexadecanoyl-[acp] + NADPH + H+ (R04543, EC 1.1.1.100). Catalysed by 3-oxoacyl-[acyl-carrier protein] reductase: CFK38_01765, CFK38_03375, CFK38_07045, CFK38_08910, CFK38_10995, CFK38_16635.
- Palmitoyl-CoA => trans-Hexadec-2-enoyl-CoA. Palmitoyl-CoA + FAD <=> trans-Hexadec-2-enoyl-CoA + FADH2 (R01279, EC 1.3.3.6). Catalysed by acyl-CoA oxidase: CFK38_07030.
- Tetradecanoyl-CoA => trans-Tetradec-2-enoyl-CoA. Tetradecanoyl-CoA + FAD <=> trans-Tetradec-2-enoyl-CoA + FADH2 (R03990, EC 1.3.3.6). Catalysed by acyl-CoA oxidase: CFK38_07030.
- Lauroyl-CoA => 2-trans-Dodecenoyl-CoA. Lauroyl-CoA + FAD <=> 2-trans-Dodecenoyl-CoA + FADH2 (R03857, EC 1.3.3.6). Catalysed by acyl-CoA oxidase: CFK38_07030.
- Decanoyl-CoA => trans-Dec-2-enoyl-CoA. Decanoyl-CoA + FAD <=> trans-Dec-2-enoyl-CoA + FADH2 (R04754, EC 1.3.3.6). Catalysed by acyl-CoA oxidase: CFK38_07030.
- Octanoyl-CoA => trans-Oct-2-enoyl-CoA. Octanoyl-CoA + FAD <=> trans-Oct-2-enoyl-CoA + FADH2 (R03777, EC 1.3.3.6). Catalysed by acyl-CoA oxidase: CFK38_07030.
- Hexanoyl-CoA => trans-Hex-2-enoyl-CoA. Hexanoyl-CoA + FAD <=> trans-Hex-2-enoyl-CoA + FADH2 (R04751, EC 1.3.3.6). Catalysed by acyl-CoA oxidase: CFK38_07030.
- 3-Oxohexanoyl-CoA <=> Butanoyl-CoA + Acetyl-CoA. Acetyl-CoA + Butanoyl-CoA <=> CoA + 3-Oxohexanoyl-CoA (R01177, EC 2.3.1.9). Catalysed by acetyl-CoA C-acetyltransferase: CFK38_03640, CFK38_04475, CFK38_04770, CFK38_06305, CFK38_07040.
- Butanoyl-CoA <=> Crotonoyl-CoA. Butanoyl-CoA + FAD <=> FADH2 + Crotonoyl-CoA (R01175, EC 1.3.3.6). Catalysed by acyl-CoA oxidase: CFK38_07030.
- Acetoacetyl-CoA <=> Acetyl-CoA. 2 Acetyl-CoA <=> CoA + Acetoacetyl-CoA (R00238, EC 2.3.1.9). Catalysed by acetyl-CoA C-acetyltransferase: CFK38_03640, CFK38_04475, CFK38_04770, CFK38_06305, CFK38_07040.
- (6Z,9Z,12Z,15Z,18Z,21Z)-Tetracosahexaenoyl-CoA => (2E,6Z,9Z,12Z,15Z,18Z,21Z)-Tetracosaheptaenoyl-CoA. (6Z,9Z,12Z,15Z,18Z,21Z)-Tetracosahexaenoyl-CoA + Oxygen <=> (2E,6Z,9Z,12Z,15Z,18Z,21Z)-Tetracosaheptaenoyl-CoA + Hydrogen peroxide (R07934, EC 1.3.3.6). Catalysed by acyl-CoA oxidase: CFK38_07030.
- (6Z,9Z,12Z,15Z,18Z)-Tetracosapentaenoyl-CoA => (2E,6Z,9Z,12Z,15Z,18Z)-Tetracosahexaenoyl-CoA. (6Z,9Z,12Z,15Z,18Z)-Tetracosapentaenoyl-CoA + Oxygen <=> (2E,6Z,9Z,12Z,15Z,18Z)-Tetracosahexaenoyl-CoA + Hydrogen peroxide (R07950, EC 1.3.3.6). Catalysed by acyl-CoA oxidase: CFK38_07030.
- Hexadecanoic acid => Palmitoyl-CoA. ATP + Hexadecanoic acid + CoA <=> AMP + Palmitoyl-CoA + Diphosphate (R01280, EC 6.2.1.3). Catalysed by long-chain-fatty-acid---CoA ligase: CFK38_12455, CFK38_15600.
- Hexadecanoyl-[acp] => 3-Oxostearoyl-[acp]. Hexadecanoyl-[acp] + Malonyl-[acyl-carrier protein] <=> 3-Oxostearoyl-[acp] + Acyl-carrier protein + CO2 (R07762, EC 2.3.1.179). Catalysed by 3-oxoacyl-[acyl-carrier-protein] synthase II: CFK38_10475.
- 3-Oxostearoyl-[acp] => (3R)-3-Hydroxyoctadecanoyl-[acyl-carrier protein]. 3-Oxostearoyl-[acp] + NADPH + H+ <=> (3R)-3-Hydroxyoctadecanoyl-[acyl-carrier protein] + NADP+ (R07763, EC 1.1.1.100). Catalysed by 3-oxoacyl-[acyl-carrier protein] reductase: CFK38_01765, CFK38_03375, CFK38_07045, CFK38_08910, CFK38_10995, CFK38_16635.

This pathway is Fatty acid metabolism - Brachybacterium vulturis.
KEGG pathway brz01212
Class: Pathway map

## Modules complete in this genome
- beta-Oxidation, acyl-CoA synthesis (M00086)
